One subsystem of . (ModelSEED/MicrobiomeNotebooks), a genome-scale metabolic model of Slackia exigua ATCC 700122: 36 reactions and 25 genes.
The model file names no subsystems; reactions are grouped by the subsystem or pathway that their identifiers have in BiGG, VMH, KEGG or MetaCyc, so a group may be only a fragment of its pathway.

1. ATP:CMP phosphotransferase, EC 2.7.4.14, 2.7.4.25
   ATP + CMP + H+ <-> ADP + CDP  (cytosol)
   Genes: BMFKAM_03720

2. ATP:CDP phosphotransferase, EC 2.7.4.6
   ATP + CDP <-> ADP + CTP  (cytosol)
   Genes: BMFKAM_03605

3. 2'-Deoxyuridine 5'-triphosphate:oxydized-thioredoxin 2'-oxidoreductase, EC 1.17.4.2
   CTP + trdrd -> H2O + dCTP + trdox  (cytosol)
   Genes: BMFKAM_02185

4. ATP:dCDP phosphotransferase, EC 2.7.4.6
   ATP + dCDP <-> ADP + dCTP  (cytosol)
   Genes: BMFKAM_03605

5. dCTP aminohydrolase (dUMP-forming), EC 3.5.4.30
   2 H2O + dCTP -> PPi + NH3 + H+ + dUMP  (cytosol)
   Genes: BMFKAM_00970

6. ATP:dUMP phosphotransferase, EC 2.7.4.4, 2.7.4.9
   ATP + H+ + dUMP <-> ADP + dUDP  (cytosol)
   Genes: BMFKAM_05190

7. ATP:dUDP phosphotransferase, EC 2.7.4.6
   ATP + dUDP <-> ADP + dUTP  (cytosol)
   Genes: BMFKAM_03605

8. dUTP nucleotidohydrolase, EC 3.6.1.19, 3.6.1.23
   H2O + dUTP -> PPi + 2 H+ + dUMP  (cytosol)
   Genes: BMFKAM_04565

9. 2'-Deoxyuridine 5'-monophosphate phosphohydrolase, EC 3.1.3.5
   H2O + dUMP -> Phosphate + Deoxyuridine  (cytosol)
   Genes: BMFKAM_00515 or BMFKAM_01620

10. RXN-8850, EC 2.1.1.148
   NADPH + H+ + 5-10-Methylenetetrahydrofolate + dUMP <-> NADP + Tetrahydrofolate + dTMP  (cytosol)
   Genes: BMFKAM_07465

11. Thymidylate 5'-phosphohydrolase, EC 3.1.3.35, 3.1.3.5
   H2O + dTMP -> Phosphate + Thymidine  (cytosol)
   Genes: BMFKAM_00515 or BMFKAM_01620

12. ATP:dTMP phosphotransferase, EC 2.7.4.12, 2.7.4.13, 2.7.4.9
   ATP + H+ + dTMP <-> ADP + dTDP  (cytosol)
   Genes: BMFKAM_05190

13. ATP:dTDP phosphotransferase, EC 2.7.4.6
   ATP + dTDP <-> ADP + TTP  (cytosol)
   Genes: BMFKAM_03605

14. NADPH:oxidized-thioredoxin oxidoreductase, EC 1.6.4.5, 1.8.1.9
   NADPH + H+ + trdox <-> NADP + trdrd  (cytosol)
   Genes: BMFKAM_02525 or BMFKAM_06500

15. 2'-Deoxyuridine 5'-triphosphate:oxydized-thioredoxin 2'-oxidoreductase, EC 1.17.4.2
   UTP + trdrd -> H2O + dUTP + trdox  (cytosol)
   Genes: BMFKAM_02185

16. CTP diphosphohydrolase (diphosphate-forming), EC 3.6.1.-, 3.6.1.65, 3.6.1.8
   H2O + CTP -> PPi + CMP + 2 H+  (cytosol)
   Genes: BMFKAM_08425

17. ATP:2'-deoxy-5-hydroxymethylcytidine-5'-diphosphate phosphotransferase, EC 2.7.4.6
   ATP + 2'-Deoxy-5-hydroxymethylcytidine-5'-diphosphate -> ADP + 2'-Deoxy-5-hydroxymethylcytidine-5'-triphosphate  (cytosol)
   Genes: BMFKAM_03605

18. ATP:dCMP phosphotransferase, EC 2.7.4.14, 2.7.4.25
   ATP + H+ + dCMP <-> ADP + dCDP  (cytosol)
   Genes: BMFKAM_03720

19. 2'-Deoxycytidine 5'-monophosphate phosphohydrolase, EC 3.1.3.-, 3.1.3.5
   H2O + dCMP -> Phosphate + Deoxycytidine  (cytosol)
   Genes: BMFKAM_00515 or BMFKAM_01620

20. Deoxycytidine aminohydrolase, EC 3.5.4.14, 3.5.4.5
   H2O + H+ + Deoxycytidine -> NH3 + Deoxyuridine  (cytosol)
   Genes: BMFKAM_07320

21. dCMP aminohydrolase, EC 3.5.4.12
   H2O + H+ + dCMP -> NH3 + dUMP  (cytosol)
   Genes: BMFKAM_07320

22. (S)-Dihydroorotate amidohydrolase, EC 3.5.2.3
   H2O + S-Dihydroorotate <-> H+ + N-Carbamoyl-L-aspartate  (cytosol)
   Genes: BMFKAM_04845

23. Cytidine-5'-monophosphate phosphohydrolase, EC 3.1.3.5, 3.1.3.91
   H2O + CMP -> Phosphate + Cytidine  (cytosol)
   Genes: BMFKAM_00515 or BMFKAM_01620

24. Cytidine aminohydrolase, EC 3.5.4.5
   H2O + H+ + Cytidine -> NH3 + Uridine  (cytosol)
   Genes: BMFKAM_07320

25. UMP:diphosphate phospho-alpha-D-ribosyltransferase, EC 2.4.2.9
   Uracil + PRPP -> PPi + H+ + UMP  (cytosol)
   Genes: BMFKAM_07325 and BMFKAM_04855

26. Uridine 5'-monophosphate phosphohydrolase, EC 3.1.3.5
   H2O + UMP -> Phosphate + Uridine  (cytosol)
   Genes: BMFKAM_00515 or BMFKAM_01620

27. ATP:UMP phosphotransferase, EC 2.7.4.14, 2.7.4.22, 2.7.4.4
   ATP + H+ + UMP <-> ADP + UDP  (cytosol)
   Genes: BMFKAM_01890

28. hydrogen-carbonate:L-glutamine amido-ligase (ADP-forming, carbamate-phosphorylating), EC 6.3.5.5
   H2O + 2 ATP + L-Glutamine + H2CO3 -> 2 ADP + Phosphate + L-Glutamate + 2 H+ + Carbamoylphosphate  (cytosol)
   Genes: BMFKAM_04410 and BMFKAM_04415

29. Carbamoyl-phosphate:L-aspartate carbamoyltransferase, EC 2.1.3.2
   L-Aspartate + Carbamoylphosphate -> Phosphate + H+ + N-Carbamoyl-L-aspartate  (cytosol)
   Genes: BMFKAM_04850

30. (S)-dihydroorotate:NAD+ oxidoreductase, EC 1.3.1.14, 1.3.3.2
   NAD + S-Dihydroorotate -> NADH + H+ + Orotate  (cytosol)
   Genes: BMFKAM_04840 or BMFKAM_04835

31. Orotidine-5'-phosphate:diphosphate phospho-alpha-D-ribosyl-transferase, EC 2.4.2.10
   PRPP + Orotate -> PPi + H+ + Orotidylic acid  (cytosol)
   Genes: BMFKAM_03820

32. orotidine-5'-phosphate carboxy-lyase (UMP-forming), EC 4.1.1.23
   H+ + Orotidylic acid -> CO2 + UMP  (cytosol)
   Genes: BMFKAM_04830

33. ATP:UDP phosphotransferase, EC 2.7.4.6
   ATP + UDP <-> ADP + UTP  (cytosol)
   Genes: BMFKAM_03605

34. Uridine triphosphate pyrophosphohydrolase, EC 3.6.1.19, 3.6.1.8
   H2O + UTP -> PPi + 2 H+ + UMP  (cytosol)
   Genes: BMFKAM_08425

35. UTP:L-glutamine amido-ligase (ADP-forming), EC 6.3.4.2
   H2O + ATP + L-Glutamine + UTP -> ADP + Phosphate + L-Glutamate + CTP + 2 H+  (cytosol)
   Genes: BMFKAM_05980

36. UTP:ammonia ligase(ADP-forming), EC 6.3.4.2
   ATP + NH3 + UTP -> ADP + Phosphate + CTP + 2 H+  (cytosol)
   Genes: BMFKAM_05980

Subsystem: Pyrimidine metabolism